Metabolic pathways - Burkholderia cepacia ATCC 25416 (part 9 of 11)
KEGG pathway bcep01100
Organism: Burkholderia cepacia ATCC 25416 (Prokaryotes > Bacteria > Betaproteobacteria > Burkholderia)
Projected from a reference pathway through KEGG orthologs, so not all of it need apply to this organism.

Further reactions
  Thiamin diphosphate <=> Thiamin monophosphate. Thiamin diphosphate + H2O <=> Thiamin monophosphate + Orthophosphate (R00615, EC 3.6.1.-). Catalysed by ribosome biogenesis GTPase / thiamine phosphate phosphatase: APZ15_09085.
  Thiamin diphosphate <=> Thiamin triphosphate. Thiamin diphosphate + ADP <=> Thiamin triphosphate + AMP (R11319, EC 2.7.4.3). Catalysed by adenylate kinase: APZ15_00650.
  1-Phosphatidyl-D-myo-inositol <=> Inositol 1-phosphate. 1-Phosphatidyl-D-myo-inositol + H2O <=> Inositol 1-phosphate + 1,2-Diacyl-sn-glycerol (R03332, EC 3.1.4.3, 4.6.1.13). Catalysed by phospholipase C: APZ15_02685, APZ15_03735, APZ15_09550, APZ15_22645, APZ15_24120, APZ15_26675, APZ15_31135, APZ15_32075; 1-phosphatidylinositol phosphodiesterase: APZ15_29055.
  Inositol 1-phosphate <=> myo-Inositol. Inositol 1-phosphate + H2O <=> myo-Inositol + Orthophosphate (R01185, EC 3.1.3.25). Catalysed by myo-inositol-1(or 4)-monophosphatase: APZ15_15425.
  myo-Inositol <=> 2,4,6/3,5-Pentahydroxycyclohexanone. myo-Inositol + NAD+ <=> 2,4,6/3,5-Pentahydroxycyclohexanone + NADH + H+ (R01183, EC 1.1.1.18). Catalysed by myo-inositol 2-dehydrogenase / D-chiro-inositol 1-dehydrogenase: APZ15_10975.
  2,4,6/3,5-Pentahydroxycyclohexanone <=> 3D-3,5/4-Trihydroxycyclohexane-1,2-dione. 2,4,6/3,5-Pentahydroxycyclohexanone <=> 3D-3,5/4-Trihydroxycyclohexane-1,2-dione + H2O (R02782, EC 4.2.1.44). Catalysed by inosose dehydratase: APZ15_10940, APZ15_10980.
  3D-3,5/4-Trihydroxycyclohexane-1,2-dione <=> 5-Deoxy-D-glucuronate. 3D-3,5/4-Trihydroxycyclohexane-1,2-dione + H2O <=> 5-Deoxy-D-glucuronate (R08603, EC 3.7.1.22). Catalysed by 3D-(3,5/4)-trihydroxycyclohexane-1,2-dione acylhydrolase (decyclizing): APZ15_10945.
  5-Deoxy-D-glucuronate <=> 2-Deoxy-5-keto-D-gluconic acid (R08503, EC 5.3.1.30). Catalysed by 5-deoxy-glucuronate isomerase: APZ15_10935.
  Menaquinone <=> Menaquinol. Menaquinone + H+ + NADH <=> Menaquinol + NAD+ (R02964, EC 1.6.5.2). Catalysed by NAD(P)H dehydrogenase (quinone): APZ15_07065, APZ15_20410; NAD(P)H dehydrogenase (quinone): APZ15_05130, APZ15_11115, APZ15_33580, APZ15_34080.
  4-Hydroxybenzoate <=> 4-Hydroxybenzaldehyde. 4-Hydroxybenzaldehyde + NAD+ + H2O <=> 4-Hydroxybenzoate + NADH + H+ (R01293, EC 1.2.1.28). Catalysed by benzaldehyde dehydrogenase (NAD): APZ15_29780, APZ15_36380.
  4-Hydroxybenzoate <=> 3,4-Dihydroxybenzoate. 4-Hydroxybenzoate + Oxygen + NADPH + H+ <=> 3,4-Dihydroxybenzoate + NADP+ + H2O (R01298, EC 1.14.13.2). Catalysed by p-hydroxybenzoate 3-monooxygenase: APZ15_25430, APZ15_29790.
  2-Polyprenyl-6-methoxyphenol <=> 2-Polyprenyl-6-methoxy-1,4-benzoquinone. 2-Polyprenyl-6-methoxyphenol + Oxygen <=> 2-Polyprenyl-6-methoxy-1,4-benzoquinone + H2O (R08773, EC 1.14.13.-). Catalysed by 2-octaprenyl-6-methoxyphenol hydroxylase: APZ15_07045.
  2-Polyprenyl-6-methoxy-1,4-benzoquinone <=> 2-Polyprenyl-3-methyl-6-methoxy-1,4-benzoquinone. 2-Polyprenyl-6-methoxy-1,4-benzoquinone + S-Adenosyl-L-methionine <=> 2-Polyprenyl-3-methyl-6-methoxy-1,4-benzoquinone + S-Adenosyl-L-homocysteine (R08774). Catalysed by demethylmenaquinone methyltransferase / 2-methoxy-6-polyprenyl-1,4-benzoquinol methylase: APZ15_01520.
  2-Polyprenyl-3-methyl-6-methoxy-1,4-benzoquinone <=> 2-Polyprenyl-3-methyl-5-hydroxy-6-methoxy-1,4-benzoquinone. 2-Polyprenyl-3-methyl-6-methoxy-1,4-benzoquinone + Reduced acceptor + Oxygen <=> 2-Polyprenyl-3-methyl-5-hydroxy-6-methoxy-1,4-benzoquinone + Acceptor + H2O (R08775, EC 1.14.13.-). Catalysed by 3-demethoxyubiquinol 3-hydroxylase: APZ15_06320.
  Links Ubiquinol and Ubiquinone. 2 Ubiquinol + Oxygen + 4 H+ <=> 2 Ubiquinone + 2 H2O + 4 H+ (R11325, EC 7.1.1.7). Catalysed by cytochrome bd ubiquinol oxidase subunit I: APZ15_01955, APZ15_23860, APZ15_36855; cytochrome bd ubiquinol oxidase subunit II: APZ15_01960, APZ15_23865, APZ15_36850.
  Links Ubiquinol and Ubiquinone. 2 Ubiquinol + Oxygen + 8 H+ <=> 2 Ubiquinone + 2 H2O + 8 H+ (R11335, EC 7.1.1.3). Catalysed by cytochrome o ubiquinol oxidase subunit II: APZ15_15335; cytochrome o ubiquinol oxidase subunit I: APZ15_15330.
  meso-2,6-Diaminoheptanedioate <=> UDP-N-acetylmuramoyl-L-alanyl-gamma-D-glutamyl-meso-2,6-diaminopimelate. ATP + UDP-N-acetylmuramoyl-L-alanyl-D-glutamate + meso-2,6-Diaminoheptanedioate <=> ADP + Orthophosphate + UDP-N-acetylmuramoyl-L-alanyl-gamma-D-glutamyl-meso-2,6-diaminopimelate (R02788, EC 6.3.2.13). Catalysed by UDP-N-acetylmuramoyl-L-alanyl-D-glutamate--2,6-diaminopimelate ligase: APZ15_06345.
  UDP-N-acetylmuramoyl-L-alanyl-gamma-D-glutamyl-meso-2,6-diaminopimelate <=> UDP-N-acetylmuramoyl-L-alanyl-D-glutamyl-6-carboxy-L-lysyl-D-alanyl-D-alanine. ATP + UDP-N-acetylmuramoyl-L-alanyl-gamma-D-glutamyl-meso-2,6-diaminopimelate + D-Alanyl-D-alanine <=> ADP + Orthophosphate + UDP-N-acetylmuramoyl-L-alanyl-D-glutamyl-6-carboxy-L-lysyl-D-alanyl-D-alanine (R04617, EC 6.3.2.10). Catalysed by UDP-N-acetylmuramoyl-tripeptide--D-alanyl-D-alanine ligase: APZ15_06350.
  UDP-N-acetylmuramoyl-L-alanyl-D-glutamyl-6-carboxy-L-lysyl-D-alanyl-D-alanine <=> Undecaprenyl-diphospho-N-acetylmuramoyl-L-alanyl-D-glutamyl-meso-2,6-diaminopimeloyl-D-alanyl-D-alanine. UDP-N-acetylmuramoyl-L-alanyl-D-glutamyl-6-carboxy-L-lysyl-D-alanyl-D-alanine + di-trans,poly-cis-Undecaprenyl phosphate <=> UMP + Undecaprenyl-diphospho-N-acetylmuramoyl-L-alanyl-D-glutamyl-meso-2,6-diaminopimeloyl-D-alanyl-D-alanine (R05630, EC 2.7.8.13). Catalysed by phospho-N-acetylmuramoyl-pentapeptide-transferase: APZ15_06355.
  Undecaprenyl-diphospho-N-acetylmuramoyl-L-alanyl-D-glutamyl-meso-2,6-diaminopimeloyl-D-alanyl-D-alanine <=> Undecaprenyl-diphospho-N-acetylmuramoyl-(N-acetylglucosamine)-L-alanyl-D-glutamyl-meso-2,6-diaminopimeloyl-D-alanyl-D-alanine. Undecaprenyl-diphospho-N-acetylmuramoyl-L-alanyl-D-glutamyl-meso-2,6-diaminopimeloyl-D-alanyl-D-alanine + UDP-N-acetyl-alpha-D-glucosamine <=> Undecaprenyl-diphospho-N-acetylmuramoyl-(N-acetylglucosamine)-L-alanyl-D-glutamyl-meso-2,6-diaminopimeloyl-D-alanyl-D-alanine + UDP (R05032, EC 2.4.1.227). Catalysed by UDP-N-acetylglucosamine--N-acetylmuramyl-(pentapeptide) pyrophosphoryl-undecaprenol N-acetylglucosamine transferase: APZ15_06370.
  Sucrose <=> D-Glucose + D-Fructose. Sucrose + H2O <=> D-Fructose + D-Glucose (R00801, EC 3.2.1.20). Catalysed by alpha-glucosidase: APZ15_18240.
  D-Glucose <=> Sucrose. D-Glucose + Levan <=> Sucrose + Levan (R05140, EC 2.4.1.10). Catalysed by levansucrase: APZ15_17605.
  alpha,alpha-Trehalose <=> D-Glucose. alpha,alpha-Trehalose + H2O <=> 2 D-Glucose (R00010, EC 3.2.1.28). Catalysed by alpha,alpha-trehalase: treA (APZ15_28630).
  UDP-glucose <=> alpha,alpha'-Trehalose 6-phosphate. UDP-glucose + alpha-D-Glucose 6-phosphate <=> UDP + alpha,alpha'-Trehalose 6-phosphate (R02737, EC 2.4.1.15). Catalysed by trehalose 6-phosphate synthase: APZ15_09515, APZ15_17230, APZ15_31435.
  alpha,alpha'-Trehalose 6-phosphate <=> alpha,alpha-Trehalose. alpha,alpha'-Trehalose 6-phosphate + H2O <=> alpha,alpha-Trehalose + Orthophosphate (R02778, EC 3.1.3.12). Catalysed by trehalose 6-phosphate phosphatase: APZ15_09510.
  UDP-glucose <=> Cellulose. UDP-glucose + Cellulose <=> UDP + Cellulose (R02889, EC 2.4.1.12). Catalysed by cellulose synthase (UDP-forming): APZ15_10760.
  Cellobiose <=> D-Glucose. Cellobiose + H2O <=> 2 D-Glucose (R00306, EC 3.2.1.21). Catalysed by beta-glucosidase: APZ15_17365, APZ15_18030.
  Cellodextrin <=> Cellobiose. Cellodextrin + (n-2) H2O <=> (n-2) D-Glucose + Cellobiose (R02887, EC 3.2.1.21). Catalysed by beta-glucosidase: APZ15_17365, APZ15_18030.
  beta-D-Glucoside <=> D-Glucose. beta-D-Glucoside + H2O <=> D-Glucose + ROH (R03527, EC 3.2.1.21). Catalysed by beta-glucosidase: APZ15_17365, APZ15_18030.
  D-Glucuronolactone <=> D-Glucarate. D-Glucuronolactone + NAD+ + 2 H2O <=> D-Glucarate + NADH + H+ (R02957, EC 1.2.1.3). Catalysed by aldehyde dehydrogenase (NAD+): APZ15_13655, APZ15_17385, APZ15_23675, APZ15_27040, APZ15_33755, APZ15_34880, APZ15_38300.
  D-Glucarate <=> 5-Dehydro-4-deoxy-D-glucarate. D-Glucarate <=> 5-Dehydro-4-deoxy-D-glucarate + H2O (R02752, EC 4.2.1.40). Catalysed by glucarate dehydratase: APZ15_05035, gudD (APZ15_09535).
  5-Dehydro-4-deoxy-D-glucarate <=> 2,5-Dioxopentanoate. 5-Dehydro-4-deoxy-D-glucarate <=> 2,5-Dioxopentanoate + H2O + CO2 (R02279, EC 4.2.1.41). Catalysed by 5-dehydro-4-deoxyglucarate dehydratase: APZ15_23130, APZ15_38165.
  5-Dehydro-4-deoxy-D-glucarate <=> 2-Hydroxy-3-oxopropanoate. 5-Dehydro-4-deoxy-D-glucarate <=> Pyruvate + 2-Hydroxy-3-oxopropanoate (R02754, EC 4.1.2.20). Catalysed by 2-dehydro-3-deoxyglucarate aldolase: APZ15_03495.
  D-Glucarate <=> 2-Dehydro-3-deoxy-D-glucarate. D-Glucarate <=> 2-Dehydro-3-deoxy-D-glucarate + H2O (R08056, EC 4.2.1.40). Catalysed by glucarate dehydratase: APZ15_05035, gudD.
  L-Arabinose <=> L-Arabinono-1,4-lactone. L-Arabinose + NAD+ <=> L-Arabinono-1,4-lactone + NADH + H+ (R01757, EC 1.1.1.376). Catalysed by L-arabinose 1-dehydrogenase: APZ15_24590.
  L-Arabinono-1,4-lactone <=> L-Arabinonate. L-Arabinono-1,4-lactone + H2O <=> L-Arabinonate (R02526, EC 3.1.1.15). Catalysed by L-arabinonolactonase: APZ15_24570.
  L-Arabinonate <=> 2-Dehydro-3-deoxy-L-arabinonate. L-Arabinonate <=> 2-Dehydro-3-deoxy-L-arabinonate + H2O (R02522, EC 4.2.1.25). Catalysed by L-arabonate dehydrase: APZ15_24600.
  L-Arabinose <=> L-Arabinono-1,4-lactone. L-Arabinose + NADP+ <=> L-Arabinono-1,4-lactone + NADPH + H+ (R10787, EC 1.1.1.376). Catalysed by L-arabinose 1-dehydrogenase: APZ15_24590.
  O-Succinyl-L-homoserine <=> L-Homocysteine. O-Succinyl-L-homoserine + Hydrogen sulfide <=> L-Homocysteine + Succinate (R01288, EC 2.5.1.-). Catalysed by O-succinylhomoserine sulfhydrylase: APZ15_19425.
  Toluate <=> cis-1,2-Dihydroxy-4-methylcyclohexa-3,5-diene-1-carboxylate. Toluate + Oxygen + NADPH + H+ <=> cis-1,2-Dihydroxy-4-methylcyclohexa-3,5-diene-1-carboxylate + NADP+ (R05291, EC 1.14.12.-). Catalysed by benzoate/toluate 1,2-dioxygenase subunit alpha: APZ15_36360; benzoate/toluate 1,2-dioxygenase subunit beta: APZ15_36355; benzoate/toluate 1,2-dioxygenase reductase component: APZ15_36350.
  cis-1,2-Dihydroxy-4-methylcyclohexa-3,5-diene-1-carboxylate <=> 4-Methylcatechol. cis-1,2-Dihydroxy-4-methylcyclohexa-3,5-diene-1-carboxylate + NADP+ <=> 4-Methylcatechol + CO2 + NADPH + H+ (R05293, EC 1.3.1.67). Catalysed by dihydroxycyclohexadiene carboxylate dehydrogenase: benD.
  Indole-3-acetaldehyde <=> Indole-3-acetate. Indole-3-acetaldehyde + NAD+ + H2O <=> Indole-3-acetate + NADH + H+ (R02678, EC 1.2.1.3). Catalysed by aldehyde dehydrogenase (NAD+): APZ15_13655, APZ15_17385, APZ15_23675, APZ15_27040, APZ15_33755, APZ15_34880, APZ15_38300.
  (Indol-3-yl)acetamide <=> Indole-3-acetate. (Indol-3-yl)acetamide + H2O <=> Indole-3-acetate + Ammonia (R03096, EC 3.5.1.4, 3.5.1.-). Catalysed by amidase: APZ15_04940, APZ15_17535, amiE, APZ15_21255, APZ15_21810, APZ15_29575, APZ15_38015; indoleacetamide hydrolase: APZ15_36395.
  (Indol-3-yl)acetamide <=> 3-Indoleacetonitrile. (Indol-3-yl)acetamide <=> 3-Indoleacetonitrile + H2O (R04020, EC 4.2.1.84). Catalysed by nitrile hydratase subunit alpha: APZ15_17550; nitrile hydratase subunit beta: APZ15_17555.
  3-Indoleacetonitrile <=> Indole-3-acetate. 3-Indoleacetonitrile + 2 H2O <=> Indole-3-acetate + Ammonia (R03093, EC 3.5.5.1). Catalysed by nitrilase: APZ15_07105, APZ15_29805, APZ15_29835.
  Phenylacetyl-CoA <=> Phenylacetic acid. Phenylacetyl-CoA + H2O <=> Phenylacetic acid + CoA (R09840, EC 3.1.2.-). Catalysed by acyl-CoA thioesterase: APZ15_06255.
  3-Oxoadipyl-CoA <=> 3-Oxoadipate. Succinyl-CoA + 3-Oxoadipate <=> Succinate + 3-Oxoadipyl-CoA (R02990, EC 2.8.3.6). Catalysed by 3-oxoadipate CoA-transferase, alpha subunit: APZ15_25435; 3-oxoadipate CoA-transferase, beta subunit: APZ15_25440.
  3-Oxoadipate <=> 2-Maleylacetate. 3-Oxoadipate + NAD+ <=> 2-Maleylacetate + NADH + H+ (R02988, EC 1.3.1.32). Catalysed by maleylacetate reductase: APZ15_10455, APZ15_27045.
  3-Oxoadipate <=> 2-Maleylacetate. 3-Oxoadipate + NADP+ <=> 2-Maleylacetate + NADPH + H+ (R02989, EC 1.3.1.32). Catalysed by maleylacetate reductase: APZ15_10455, APZ15_27045.
  3,4-Dihydroxyphenylacetaldehyde <=> 3,4-Dihydroxyphenylacetate. 3,4-Dihydroxyphenylacetaldehyde + NAD+ + H2O <=> 3,4-Dihydroxyphenylacetate + NADH + H+ (R03300, EC 1.2.1.39). Catalysed by phenylacetaldehyde dehydrogenase: APZ15_27620, APZ15_29005.
  L-Formylkynurenine <=> Formylanthranilate. L-Formylkynurenine + H2O <=> Formylanthranilate + L-Alanine (R03936, EC 3.7.1.3). Catalysed by kynureninase: APZ15_00805.
  Formylanthranilate <=> Anthranilate. Formylanthranilate + H2O <=> Formate + Anthranilate (R00988, EC 3.5.1.9). Catalysed by arylformamidase: APZ15_13105; arylformamidase: APZ15_00800.
  Anthranilate <=> L-Kynurenine. L-Kynurenine + H2O <=> Anthranilate + L-Alanine (R00987, EC 3.7.1.3). Catalysed by kynureninase: APZ15_00805.
  3-Hydroxyanthranilate <=> Cinnavalininate. 2 3-Hydroxyanthranilate + 4 Oxygen <=> Cinnavalininate + 2 Superoxide + 2 Hydrogen peroxide + 2 H+ (R02670, EC 1.11.1.21, 1.11.1.6). Catalysed by catalase: APZ15_03985, APZ15_35810, APZ15_37300; catalase-peroxidase: APZ15_07215.
  Nicotinate D-ribonucleotide <=> Nicotinate. Nicotinate D-ribonucleotide + Diphosphate + ADP + Orthophosphate <=> Nicotinate + 5-Phospho-alpha-D-ribose 1-diphosphate + ATP + H2O + H+ (R01724, EC 6.3.4.21). Catalysed by nicotinate phosphoribosyltransferase: APZ15_09210.
  Nicotinate <=> Nicotinamide. Nicotinamide + H2O <=> Nicotinate + Ammonia (R01268, EC 3.5.1.19). Catalysed by nicotinamidase/pyrazinamidase: APZ15_14470.
  Nicotinate D-ribonucleotide <=> Nicotinate D-ribonucleoside. Nicotinate D-ribonucleotide + H2O <=> Nicotinate D-ribonucleoside + Orthophosphate (R03346, EC 3.1.3.5). Catalysed by 5'-nucleotidase: APZ15_27100; 5'/3'-nucleotidase: APZ15_14070, APZ15_26100.
  NAD+ <=> NADP+. ATP + NAD+ <=> ADP + NADP+ (R00104, EC 2.7.1.23). Catalysed by NAD+ kinase: ppnK (APZ15_07305).
  NAD+ <=> NADP+. NADPH + NAD+ + H+ <=> NADP+ + NADH + H+ (R13176, EC 7.1.1.1). Catalysed by proton-translocating NAD(P)+ transhydrogenase subunit alpha: APZ15_07085, APZ15_07090, pntA (APZ15_35235); proton-translocating NAD(P)+ transhydrogenase subunit beta: APZ15_07095, pntB (APZ15_35240).
  dGDP <=> dGTP. dGTP + Pyruvate <=> dGDP + Phosphoenolpyruvate (R01858, EC 2.7.1.40). Catalysed by pyruvate kinase: APZ15_01035.
  dGDP <=> dGMP. ATP + dGMP <=> ADP + dGDP (R02090, EC 2.7.4.8). Catalysed by guanylate kinase: APZ15_08665.
  dCDP <=> dCMP. ATP + dCMP <=> ADP + dCDP (R01665, EC 2.7.4.25). Catalysed by CMP/dCMP kinase: APZ15_08930.
  Links Enzyme N6-(lipoyl)lysine + 4-Methyl-2-oxopentanoate and [Dihydrolipoyllysine-residue (2-methylpropanoyl)transferase] S-(3-methylbutanoyl)dihydrolipoyllysine. 4-Methyl-2-oxopentanoate + Enzyme N6-(lipoyl)lysine <=> [Dihydrolipoyllysine-residue (2-methylpropanoyl)transferase] S-(3-methylbutanoyl)dihydrolipoyllysine + CO2 (R01702, EC 1.2.4.4). Catalysed by 2-oxoisovalerate dehydrogenase E1 component subunit alpha: APZ15_09885; 2-oxoisovalerate dehydrogenase E1 component subunit beta: APZ15_09890.
  L-Alanine <=> Pyruvate. L-Alanine + NAD+ + H2O <=> Pyruvate + Ammonia + NADH + H+ (R00396, EC 1.4.1.1). Catalysed by alanine dehydrogenase: APZ15_17900.
  L-Alanine <=> D-Alanine (R00401, EC 5.1.1.1). Catalysed by alanine racemase: APZ15_15160, APZ15_18710.
  (1R,6S)-1,6-Dihydroxycyclohexa-2,4-diene-1-carboxylate <=> Benzoate. Benzoate + NADPH + H+ + Oxygen <=> (1R,6S)-1,6-Dihydroxycyclohexa-2,4-diene-1-carboxylate + NADP+ (R05622, EC 1.14.12.10). Catalysed by benzoate/toluate 1,2-dioxygenase subunit alpha: APZ15_36360; benzoate/toluate 1,2-dioxygenase subunit beta: APZ15_36355; benzoate/toluate 1,2-dioxygenase reductase component: APZ15_36350.
  Formate <=> CO2. Formate + NAD+ <=> H+ + CO2 + NADH (R00519, EC 1.17.1.9). Catalysed by formate dehydrogenase: APZ15_36670; formate dehydrogenase major subunit: APZ15_08855, APZ15_19340, APZ15_19345; formate dehydrogenase iron-sulfur subunit: APZ15_08860, APZ15_19335; formate dehydrogenase subunit delta: APZ15_08850; formate dehydrogenase subunit gamma: APZ15_08865, APZ15_19330.
  Formate <=> Oxalate. Oxalate <=> Formate + CO2 (R00522, EC 4.1.1.2). Catalysed by oxalate decarboxylase: APZ15_30155.
  4-Guanidinobutanamide <=> 4-Guanidinobutanoate. 4-Guanidinobutanamide + H2O <=> 4-Guanidinobutanoate + Ammonia (R03180, EC 3.5.1.4). Catalysed by amidase: APZ15_04940, APZ15_17535, amiE, APZ15_21255, APZ15_21810, APZ15_29575, APZ15_38015.
  4-Guanidinobutanoate <=> 4-Aminobutanoate. 4-Guanidinobutanoate + H2O <=> 4-Aminobutanoate + Urea (R01990, EC 3.5.3.7). Catalysed by guanidinobutyrase: APZ15_22940, APZ15_26745.
  L-Arginine <=> D-Arginine (R00567, EC 5.1.1.10). Catalysed by amino-acid racemase: APZ15_15960.
  Indole <=> L-Tryptophan. L-Serine + Indole <=> L-Tryptophan + H2O (R00674, EC 4.2.1.20). Catalysed by tryptophan synthase alpha chain: APZ15_19455; tryptophan synthase beta chain: APZ15_19465.
  3-Dehydroshikimate <=> Shikimate. Shikimate + NAD+ <=> 3-Dehydroshikimate + NADH + H+ (R06847, EC 1.1.1.24). Catalysed by quinate/shikimate dehydrogenase (NAD+): APZ15_23060.
  Pyridoxal phosphate <=> Pyridoxamine phosphate. Pyridoxamine phosphate + H2O + Oxygen <=> Pyridoxal phosphate + Ammonia + Hydrogen peroxide (R00277, EC 1.4.3.5). Catalysed by pyridoxamine 5'-phosphate oxidase: APZ15_00755, APZ15_13330, APZ15_21895.
  Pyridoxamine phosphate <=> Pyridoxamine. ATP + Pyridoxamine <=> ADP + Pyridoxamine phosphate (R02493, EC 2.7.1.35). Catalysed by pyridoxine kinase: APZ15_09555.
  D-Gluconic acid <=> D-Glucono-1,5-lactone. D-Glucono-1,5-lactone + H2O <=> D-Gluconic acid (R01519, EC 3.1.1.17). Catalysed by gluconolactonase: APZ15_23485.
  D-Glucono-1,5-lactone <=> D-Glucose. D-Glucose + Quinone <=> D-Glucono-1,5-lactone + Hydroquinone (R00305, EC 1.1.5.9). Catalysed by glucose dehydrogenase: APZ15_30355.
  D-Gluconic acid <=> 6-Phospho-D-gluconate. ATP + D-Gluconic acid <=> ADP + 6-Phospho-D-gluconate (R01737, EC 2.7.1.12). Catalysed by gluconokinase: APZ15_06890.
  O-Phospho-L-serine <=> L-Cysteine. O-Phospho-L-serine + Hydrogen sulfide <=> L-Cysteine + Orthophosphate (R07274, EC 2.5.1.47). Catalysed by cysteine synthase: APZ15_13450, APZ15_34510.
  Tryptamine <=> Indole-3-acetaldehyde. Tryptamine + H2O + Oxygen <=> Indole-3-acetaldehyde + Ammonia + Hydrogen peroxide (R02173, EC 1.4.3.4). Catalysed by monoamine oxidase: APZ15_24970, APZ15_25025.
  Androstenedione <=> Androsta-1,4-diene-3,17-dione. Androstenedione + Acceptor <=> Androsta-1,4-diene-3,17-dione + Reduced acceptor (R09884, EC 1.3.99.4). Catalysed by 3-oxosteroid 1-dehydrogenase: APZ15_30825.
  Androsta-1,4-diene-3,17-dione <=> 9alpha-Hydroxyandrosta-1,4-diene-3,17-dione. Androsta-1,4-diene-3,17-dione + 2 Reduced ferredoxin + 2 H+ + Oxygen <=> 9alpha-Hydroxyandrosta-1,4-diene-3,17-dione + 2 Oxidized ferredoxin + H2O (R09860, EC 1.14.15.30). Catalysed by 3-ketosteroid 9alpha-monooxygenase subunit A: APZ15_31110; 3-ketosteroid 9alpha-monooxygenase subunit B: APZ15_30835.
  3-Hydroxy-9,10-secoandrosta-1,3,5(10)-triene-9,17-dione <=> 3,4-Dihydroxy-9,10-secoandrosta-1,3,5(10)-triene-9,17-dione. 3-Hydroxy-9,10-secoandrosta-1,3,5(10)-triene-9,17-dione + Reduced FMN + Oxygen <=> 3,4-Dihydroxy-9,10-secoandrosta-1,3,5(10)-triene-9,17-dione + FMN + H2O (R09819, EC 1.14.14.12). Catalysed by 3-hydroxy-9,10-secoandrosta-1,3,5(10)-triene-9,17-dione monooxygenase: APZ15_30820.
  3,4-Dihydroxy-9,10-secoandrosta-1,3,5(10)-triene-9,17-dione <=> 3-Hydroxy-5,9,17-trioxo-4,5:9,10-disecoandrosta-1(10),2-dien-4-oate. 3,4-Dihydroxy-9,10-secoandrosta-1,3,5(10)-triene-9,17-dione + Oxygen <=> 3-Hydroxy-5,9,17-trioxo-4,5:9,10-disecoandrosta-1(10),2-dien-4-oate (R04597, EC 1.13.11.25). Catalysed by 3,4-dihydroxy-9,10-secoandrosta-1,3,5(10)-triene-9,17-dione 4,5-dioxygenase: APZ15_31025.
  3-Hydroxy-5,9,17-trioxo-4,5:9,10-disecoandrosta-1(10),2-dien-4-oate <=> 3-[(3aS,4S,7aS)-7a-Methyl-1,5-dioxo-octahydro-1H-inden-4-yl]propanoate. 3-Hydroxy-5,9,17-trioxo-4,5:9,10-disecoandrosta-1(10),2-dien-4-oate + H2O <=> 3-[(3aS,4S,7aS)-7a-Methyl-1,5-dioxo-octahydro-1H-inden-4-yl]propanoate + (2Z,4Z)-2-Hydroxyhexa-2,4-dienoate (R09883, EC 3.7.1.17). Catalysed by 4,5:9,10-diseco-3-hydroxy-5,9,17-trioxoandrosta-1(10),2-diene-4-oate hydrolase: APZ15_31175.
  3-[(3aS,4S,7aS)-7a-Methyl-1,5-dioxo-octahydro-1H-inden-4-yl]propanoate <=> 3-[(3aS,4S,7aS)-7a-Methyl-1,5-dioxo-octahydro-1H-inden-4-yl]propanoyl-CoA. ATP + 3-[(3aS,4S,7aS)-7a-Methyl-1,5-dioxo-octahydro-1H-inden-4-yl]propanoate + CoA <=> AMP + Diphosphate + 3-[(3aS,4S,7aS)-7a-Methyl-1,5-dioxo-octahydro-1H-inden-4-yl]propanoyl-CoA (R10769, EC 6.2.1.41). Catalysed by HIP---CoA ligase: APZ15_30840.
  Thymine <=> Thymidine. Thymidine + Orthophosphate <=> Thymine + 2-Deoxy-D-ribose 1-phosphate (R01570, EC 2.4.2.2, 2.4.2.4). Catalysed by thymidine phosphorylase: APZ15_33025; purine/pyrimidine-nucleoside phosphorylase: APZ15_30395.
  dTTP <=> dTMP. dTTP + H2O <=> dTMP + Diphosphate (R11323, EC 3.6.1.-). Catalysed by nucleoside triphosphate pyrophosphatase: APZ15_16845.
  Thymidine <=> dTMP. dTMP + H2O <=> Thymidine + Orthophosphate (R01569, EC 3.1.3.5). Catalysed by 5'-nucleotidase: APZ15_27100; 5'/3'-nucleotidase: APZ15_14070, APZ15_26100.
  7,8-Diaminononanoate <=> 8-Amino-7-(carboxyamino)nonanoate. 7,8-Diaminononanoate + CO2 <=> 8-Amino-7-(carboxyamino)nonanoate (R12933, EC 6.3.3.3). Catalysed by dethiobiotin synthetase: APZ15_02545.
  Pimeloyl-CoA <=> 6-Carboxyhex-2-enoyl-CoA. Pimeloyl-CoA + NAD+ <=> 6-Carboxyhex-2-enoyl-CoA + NADH + H+ (R05311, EC 1.3.1.62). Catalysed by pimeloyl-CoA dehydrogenase large subunit: APZ15_16495; pimeloyl-CoA dehydrogenase small subunit: APZ15_02275, APZ15_16490.
  3-Hydroxypimeloyl-CoA <=> 3-Oxopimeloyl-CoA. 3-Hydroxypimeloyl-CoA + NAD+ <=> 3-Oxopimeloyl-CoA + NADH + H+ (R05305, EC 1.1.1.35). Catalysed by 3-hydroxyacyl-CoA dehydrogenase: APZ15_01460, APZ15_02285, APZ15_14475.
  3-Oxopimeloyl-CoA <=> Glutaryl-CoA. 3-Oxopimeloyl-CoA + CoA <=> Glutaryl-CoA + Acetyl-CoA (R05586, EC 2.3.1.16). Catalysed by acetyl-CoA acyltransferase: APZ15_14465, APZ15_31065, APZ15_31095, APZ15_01455, APZ15_32915.
  Biotin <=> Biotinyl-5'-AMP. ATP + Biotin <=> Diphosphate + Biotinyl-5'-AMP (R01074, EC 6.3.4.15). Catalysed by BirA family transcriptional regulator, biotin operon repressor / biotin---[acetyl-CoA-carboxylase] ligase: APZ15_02400.
  Biotinyl-5'-AMP <=> Holo-[carboxylase]. Biotinyl-5'-AMP + Apo-[carboxylase] <=> AMP + Holo-[carboxylase] (R05145, EC 6.3.4.15). Catalysed by BirA family transcriptional regulator, biotin operon repressor / biotin---[acetyl-CoA-carboxylase] ligase: APZ15_02400.
  (S)-Allantoin <=> (R)(-)-Allantoin (R03925, EC 5.1.99.3). Catalysed by allantoin racemase: APZ15_14805, APZ15_19010.
  (S)-Ureidoglycine <=> (S)-Ureidoglycolate. (S)-Ureidoglycine + H2O <=> (S)-Ureidoglycolate + Ammonia (R05554, EC 3.5.3.26). Catalysed by (S)-ureidoglycine aminohydrolase: APZ15_23685.
  (S)-Ureidoglycolate <=> Urea. (S)-Ureidoglycolate <=> Glyoxylate + Urea (R00776, EC 4.3.2.3). Catalysed by ureidoglycolate lyase: APZ15_06815, APZ15_14785.
  Urea <=> Urea-1-carboxylate. ATP + Urea + HCO3- <=> ADP + Orthophosphate + Urea-1-carboxylate (R00774, EC 6.3.4.6). Catalysed by urea/guanidine carboxylase: APZ15_35555.
  Urea-1-carboxylate <=> CO2. Urea-1-carboxylate + H2O <=> 2 CO2 + 2 Ammonia (R00005, EC 3.5.1.54). Catalysed by allophanate hydrolase: APZ15_35560.
  Urea <=> HCO3-. Urea + 2 H2O <=> HCO3- + 2 Ammonia (R13420, EC 3.5.1.5). Catalysed by urease subunit alpha: ureC (APZ15_08235); urease subunit beta: ureB (APZ15_08240); urease subunit gamma: ureA (APZ15_08245).
  HCO3- <=> CO2. HCO3- + H+ <=> CO2 + H2O (R10092, EC 4.2.1.1). Catalysed by carbonic anhydrase: APZ15_02515, APZ15_16625, APZ15_26605; carbonic anhydrase: APZ15_15760.
  alpha-Maltose 1-phosphate <=> Amylose. alpha-Maltose 1-phosphate + Amylose(n) <=> Orthophosphate + Amylose(n+2) (R09994, EC 2.4.99.16). Catalysed by starch synthase (maltosyl-transferring): APZ15_36445.
  Starch <=> Dextrin. Starch <=> Dextrin + Maltose (R02112, EC 3.2.1.1). Catalysed by maltose alpha-D-glucosyltransferase / alpha-amylase: APZ15_36450.
  Maltodextrin <=> Maltose. Maltodextrin + H2O <=> Maltose (R11262, EC 3.2.1.1). Catalysed by maltose alpha-D-glucosyltransferase / alpha-amylase: APZ15_36450.
  Maltose <=> D-Glucose. Maltose + H2O <=> 2 D-Glucose (R00028, EC 3.2.1.20). Catalysed by alpha-glucosidase: APZ15_18240.
  Maltose <=> alpha,alpha-Trehalose (R01557, EC 5.4.99.16). Catalysed by maltose alpha-D-glucosyltransferase / alpha-amylase: APZ15_36450.
  Maltose <=> D-Glucose. Amylose + n D-Glucose <=> n Maltose (R05196, EC 2.4.1.25). Catalysed by 4-alpha-glucanotransferase: APZ15_36470.
  Tetrahydrobiopterin <=> 4a-Hydroxytetrahydrobiopterin. L-Phenylalanine + Tetrahydrobiopterin + Oxygen <=> L-Tyrosine + 4a-Hydroxytetrahydrobiopterin (R07211, EC 1.14.16.1). Catalysed by phenylalanine-4-hydroxylase: APZ15_04330.
  4a-Hydroxytetrahydrobiopterin <=> Dihydrobiopterin. 4a-Hydroxytetrahydrobiopterin <=> Dihydrobiopterin + H2O (R04734, EC 4.2.1.96). Catalysed by 4a-hydroxytetrahydrobiopterin dehydratase: APZ15_04325.
  Tetrahydrobiopterin <=> 7,8-Dihydrobiopterin. Tetrahydrobiopterin + NADP+ <=> 7,8-Dihydrobiopterin + NADPH + H+ (R11765, EC 1.5.1.3). Catalysed by dihydrofolate reductase: APZ15_09115.
  L-Ornithine <=> L-Proline. L-Ornithine <=> L-Proline + Ammonia (R00671, EC 4.3.1.12). Catalysed by ornithine cyclodeaminase: APZ15_21430.
  O-Acetyl-L-serine <=> S-Sulfo-L-cysteine. O-Acetyl-L-serine + Thiosulfate <=> S-Sulfo-L-cysteine + Acetate (R03132, EC 2.5.1.144). Catalysed by S-sulfo-L-cysteine synthase (O-acetyl-L-serine-dependent): APZ15_08975.
  Naringenin <=> Naringenin 7-O-beta-D-glucoside. Naringenin 7-O-beta-D-glucoside + H2O <=> Naringenin + beta-D-Glucose (R13081, EC 3.2.1.21). Catalysed by beta-glucosidase: APZ15_17365, APZ15_18030.
  Tyramine <=> 4-Hydroxyphenylacetaldehyde. Tyramine + H2O + Oxygen <=> 4-Hydroxyphenylacetaldehyde + Ammonia + Hydrogen peroxide (R02382, EC 1.4.3.4). Catalysed by monoamine oxidase: APZ15_24970, APZ15_25025.
  (S)-4-Hydroxymandelonitrile <=> Dhurrin. Dhurrin + H2O <=> (S)-4-Hydroxymandelonitrile + beta-D-Glucose (R10035, EC 3.2.1.21). Catalysed by beta-glucosidase: APZ15_17365, APZ15_18030.
  Galactosylceramide <=> Sulfatide. Sulfatide + H2O <=> Galactosylceramide + Sulfate (R04856, EC 3.1.6.1). Catalysed by arylsulfatase: APZ15_21615.
  Reduced FMN <=> FMN. Reduced FMN + NADP+ <=> FMN + NADPH + H+ (R05706, EC 1.5.1.38). Catalysed by FMN reductase: APZ15_22550, APZ15_33425.
  Reduced FMN <=> Dimethylbenzimidazole. Reduced FMN + Oxygen <=> Dimethylbenzimidazole + D-Erythrose 4-phosphate + H2O (R09083, EC 1.13.11.79). Catalysed by 5,6-dimethylbenzimidazole synthase: APZ15_07760.
  Reduced FMN <=> Prenylated FMNH2. Dimethylallyl phosphate + Reduced FMN <=> Prenylated FMNH2 + Orthophosphate (R11225, EC 2.5.1.129). Catalysed by flavin prenyltransferase: APZ15_06095.
  2-Hydroxyhepta-2,4-dienedioate <=> 2,4-Dihydroxyhept-2-enedioate. 2-Hydroxyhepta-2,4-dienedioate + H2O <=> 2,4-Dihydroxyhept-2-enedioate (R06897, EC 4.2.1.-). Catalysed by 2-oxo-hept-3-ene-1,7-dioate hydratase: APZ15_17810.
  2-Oxohept-3-enedioate <=> 2,4-Dihydroxyhept-2-enedioate. 2-Oxohept-3-enedioate + H2O <=> 2,4-Dihydroxyhept-2-enedioate (R04132, EC 4.2.1.-). Catalysed by 2-oxo-hept-3-ene-1,7-dioate hydratase: APZ15_17810.
  L-Ribulose 5-phosphate <=> L-Ribulose. ATP + L-Ribulose <=> ADP + L-Ribulose 5-phosphate (R02439, EC 2.7.1.16). Catalysed by ribulokinase: APZ15_28795.
  Methylamine <=> Formaldehyde. Methylamine + H2O + 2 Amicyanin <=> Formaldehyde + Ammonia + 2 Reduced amicyanin + 2 H+ (R00606, EC 1.4.9.1). Catalysed by methylamine dehydrogenase light chain: APZ15_27605; methylamine dehydrogenase heavy chain: APZ15_27590.
  Formaldehyde <=> Formate. Formaldehyde + NAD+ + H2O <=> Formate + NADH + H+ (R00604, EC 1.2.1.46). Catalysed by glutathione-independent formaldehyde dehydrogenase: APZ15_27435.
